Benzoate degradation in Xanthomonas campestris pv. campestris (strain ATCC 33913 / NCPPB 528 / LMG 568)
Subsystem of Path2Models BMID000000141960, a genome-scale metabolic model of Xanthomonas campestris pv. campestris (strain ATCC 33913 / NCPPB 528 / LMG 568). It holds 25 reactions and 39 genes.
The model assigns no subsystems; reactions are grouped by the KEGG pathway of their KEGG reaction, so a group may be only a fragment of its pathway. Arrows are two-way because the pipeline did not curate directions.

reaction | equation | compartment | EC | gene rule | PMID
MNXR341_i: Acetyl-CoA:acetyl-CoA C-acetyltransferase | CoA + acetoacetyl-CoA(4-) ⇌ 2 acetyl-CoA(4-) | intracellular | 2.3.1.16, 2.3.1.9 | XCC0194 or XCC1297 | -
MNXR209_i: Succinyl-CoA:acetyl-CoA C-acyltransferase | CoA + 3-oxoadipyl-CoA(5-) ⇌ acetyl-CoA(4-) + succinyl-CoA(5-) | intracellular | 2.3.1.-, 2.3.1.16, 2.3.1.174 | XCC0366 or XCC1978 | -
MNXR353_i: acetaldehyde:NAD+ oxidoreductase (CoA-acetylating) | H(+) + NADH(2-) + acetyl-CoA(4-) ⇌ CoA + acetaldehyde + NAD(+) | intracellular | 1.2.1.10 | MetaCyc_GIXZ_808_MONOMER or MetaCyc_GIXZ_1789_MONOMER | -
MNXR2997_i: 4-hydroxy-2-oxopentanoate pyruvate-lyase (acetaldehyde-forming) | pyruvate + acetaldehyde ⇌ 4-hydroxy-2-oxopentanoate | intracellular | 4.1.3.39 | MetaCyc_GIXZ_3047_MONOMER | -
MNXR3976_i: R02601 | H2O + 2-Hydroxy-2,4-pentadienoate ⇌ 4-hydroxy-2-oxopentanoate | intracellular | 4.2.1.-, 4.2.1.80 | XCC0145 or MetaCyc_GIXZ_145_MONOMER | -
MNXR7517_i: benzene,NADH:oxygene 1,2-oxidoreductase | H(+) + NADH(2-) + benzene + dioxygen ⇌ cis-1,2-dihydrobenzene-1,2-diol + NAD(+) | intracellular | 1.14.12.3 | XCC2771 | -
MNXR14769_i: 4-hydroxybenzoate,NADH:oxygen oxidoreductase (3-hydroxylating) | H2O + 3,4-dihydroxybenzoate + NAD(+) ⇌ H(+) + NADH(2-) + 4-hydroxybenzoate + dioxygen | intracellular | 1.14.13.33 | XCC0356 | -
MNXR230_i: 4-hydroxybenzoate,NADPH:oxygen oxidoreductase (3-hydroxylating) | H2O + 3,4-dihydroxybenzoate + NADP(+) ⇌ H(+) + 4-hydroxybenzoate + dioxygen + NADPH | intracellular | 1.14.13.2, 1.14.13.33 | XCC0356 or MetaCyc_GIXZ_356_MONOMER | -
MNXR4119_i: Protocatechuate:oxygen 3,4-oxidoreductase (decyclizing) | 2 H(+) + 3-carboxy-cis,cis-muconate(3-) ⇌ 3,4-dihydroxybenzoate + dioxygen | intracellular | 1.13.11.3 | XCC0367 or XCC0368 or MetaCyc_GIXZ_367_MONOMER or MetaCyc_GIXZ_368_MONOMER | -
MNXR56771_i: Protocatechuate:oxygen 4,5-oxidoreductase (decyclizing) | H(+) + 4-Carboxy-2-hydroxymuconate semialdehyde ⇌ 3,4-dihydroxybenzoate + dioxygen | intracellular | 1.13.11.8 | XCC0804 or XCC0805 or MetaCyc_GIXZ_803_MONOMER or MetaCyc_GIXZ_804_MONOMER | -
MNXR55632_i: 2-Hydroxymuconate semialdehyde:NAD+ 6-oxidoreductase | 2-Hydroxymuconate semialdehyde + H2O + NAD(+) ⇌ H(+) + NADH(2-) + (3E)-2-oxohex-3-enedioate | intracellular | 1.2.1.-, 1.2.1.32, 1.2.1.85 | MetaCyc_GIXZ_101_MONOMER | -
MNXR59375_i: 4-Oxalocrotonate carboxy-lyase | H(+) + (3E)-2-oxohex-3-enedioate ⇌ CO(2) + 2-Hydroxy-2,4-pentadienoate | intracellular | 4.1.1.77 | - | -
MNXR228_i: 4-Carboxymuconolactone carboxy-lyase | H(+) + 2-(carboxylatomethyl)-5-oxo-2,5-dihydro-2-furoate(2-) ⇌ CO(2) + 5-oxo-4,5-dihydro-2-furylacetate | intracellular | 4.1.1.44 | XCC0371 or MetaCyc_GIXZ_371_MONOMER | -
MNXR4008_i: 4-carboxymethylbut-3-en-4-olide enol-lactonohydrolase | H2O + 5-oxo-4,5-dihydro-2-furylacetate ⇌ H(+) + 3-oxoadipate | intracellular | 3.1.1.24 | XCC0370 or MetaCyc_GIXZ_1862_MONOMER | -
MNXR8533_i: Glutaconyl-1-CoA carboxy-lyase | H(+) + trans-glutaconyl-CoA ⇌ CO(2) + crotonoyl-CoA(4-) | intracellular | 1.3.8.6, 4.1.1.70 | MetaCyc_GIXZ_1427_MONOMER | -
MNXR1863_i: (S)-3-Hydroxybutanoyl-CoA hydro-lyase | H2O + crotonoyl-CoA(4-) ⇌ (S)-3-hydroxybutanoyl-CoA(4-) | intracellular | 4.2.1.-, 4.2.1.116, 4.2.1.17, 4.2.1.55 | XCC1266 or XCC1534 or MetaCyc_GIXZ_1262_MONOMER or MetaCyc_GIXZ_1532_MONOMER or MetaCyc_GIXZ_1831_MONOMER | -
MNXR5688_i: (S)-3-Hydroxybutanoyl-CoA:NADP+ oxidoreductase | H(+) + acetoacetyl-CoA(4-) + NADPH ⇌ (S)-3-hydroxybutanoyl-CoA(4-) + NADP(+) | intracellular | 1.1.1.157, 1.1.1.35 | XCC1266 or XCC1979 | -
MNXR15622_i: 4-carboxy-2-hydroxymuconate semialdehyde hemiacetal:NADP+ 2-oxidoreductase | H(+) + 2-oxo-2H-pyran-4,6-dicarboxylate + NADPH ⇌ 4-carboxy-2-hydroxymuconate semialdehyde hemiacetal + NADP(+) | intracellular | 1.1.1.312, 1.2.1.45 | - | -
MNXR59655_i: 2-Hydroxy-2-hydropyrone-4,6-dicarboxylate lyase (decyclizing) | 4-carboxy-2-hydroxymuconate semialdehyde hemiacetal ⇌ 4-Carboxy-2-hydroxymuconate semialdehyde | intracellular | 5.5.1.1 | - | -
MNXR3939_i: 4-carboxy-4-hydroxy-2-oxoadipate oxaloacetate-lyase (pyruvate-forming) | pyruvate + oxaloacetate ⇌ 2-hydroxy-4-oxobutane-1,2,4-tricarboxylate | intracellular | 4.1.3.17, 4.1.3.- | XCC4030 or MetaCyc_GIXZ_4028_MONOMER | -
MNXR15665_i: R04399 | (1E)-4-oxobut-1-ene-1,2,4-tricarboxylate + H2O ⇌ 2-hydroxy-4-oxobutane-1,2,4-tricarboxylate | intracellular | 4.2.1.-, 4.2.1.83 | XCC4032 or MetaCyc_GIXZ_4030_MONOMER | -
MNXR7097_i: 4-hydroxy-4-methyl-2-oxoglutarate pyruvate-lyase (pyruvate-forming) | 2 pyruvate ⇌ 4-hydroxy-4-methyl-2-oxoglutarate(2-) | intracellular | 4.1.3.17 | XCC4030 | -
MNXR3655_i: 2-Carboxy-2,5-dihydro-5-oxofuran-2-acetate lyase (decyclizing) | H(+) + 3-carboxy-cis,cis-muconate(3-) ⇌ 2-(carboxylatomethyl)-5-oxo-2,5-dihydro-2-furoate(2-) | intracellular | 5.5.1.2 | XCC0369 or MetaCyc_GIXZ_369_MONOMER | -
MNXR18977_i: R07839 | (1E)-4-oxobut-1-ene-1,2,4-tricarboxylate ⇌ (1E)-4-oxobut-1-ene-1,2,4-tricarboxylate | intracellular | 5.3.3.16 | XCC4031 | -
MNXR22516_i: 2-pyrone-4,6-dicarboxylate lactonohydrolase | H(+) + (1E)-4-oxobut-1-ene-1,2,4-tricarboxylate ⇌ 2-oxo-2H-pyran-4,6-dicarboxylate + H2O | intracellular | 3.1.1.57 | - | -